Pathway: Teichoic acid biosynthesis - Klebsiella variicola KP5-1
KEGG pathway kpk00552
Organism: Klebsiella variicola KP5-1 (Prokaryotes > Bacteria > Enterobacteria > Klebsiella)
The steps and any description are KEGG's general ones. This genome's genes are matched to them by orthology.
Class: Metabolism > Glycan biosynthesis and metabolism

Reactions:
- di-trans,poly-cis-Undecaprenyl diphosphate => di-trans,poly-cis-Undecaprenyl phosphate. di-trans,poly-cis-Undecaprenyl diphosphate + H2O <=> di-trans,poly-cis-Undecaprenyl phosphate + Orthophosphate (R05627, EC 3.6.1.27). Catalysed by undecaprenyl-diphosphatase: A593_07360; undecaprenyl-diphosphatase: A593_05135, A593_18875.
- UDP-N-acetyl-D-glucosamine + di-trans,poly-cis-Undecaprenyl phosphate => N-Acetyl-alpha-D-glucosaminyl-diphospho-ditrans,octacis-undecaprenol. UDP-N-acetyl-D-glucosamine + di-trans,poly-cis-Undecaprenyl phosphate <=> N-Acetyl-alpha-D-glucosaminyl-diphospho-ditrans,octacis-undecaprenol + UMP (R12859, EC 2.7.8.33). Catalysed by UDP-GlcNAc:undecaprenyl-phosphate/decaprenyl-phosphate GlcNAc-1-phosphate transferase: A593_11525.
